AGORA2 Terrisporobacter nov ERR2221319: Galactose metabolism
Organism: Terrisporobacter nov ERR2221319
7 reactions and 13 genes.

1. 6-phospho-beta-galactosidase (6PGALSZ2i), EC 3.2.1.85
   Water + Lactose 6-phosphate <-> 6-Phospho-D-galactose + beta D-glucose  (cytosol)
   Genes: ERR2221319.contigs.RAST.CDS.2638

2. UTP-Glucose-1-Phosphate Uridylyltransferase (GALU), EC 2.7.7.9
   D-Glucose 1-phosphate + proton + UTP <-> Diphosphate + UDPglucose  (cytosol)
   Genes: ERR2221319.contigs.RAST.CDS.1337 or ERR2221319.contigs.RAST.CDS.2404

3. UDPglucose 4-Epimerase (UDPG4E), EC 5.1.3.2
   UDPglucose <-> UDP-D-galactose(2-)  (cytosol)
   Genes: ERR2221319.contigs.RAST.CDS.2583 or ERR2221319.contigs.RAST.CDS.2405 or ERR2221319.contigs.RAST.CDS.3241

4. Galactose-1-Phosphate Uridylyltransferase (GALT), EC 2.7.7.10, 2.7.7.64
   D-galactopyranose 1-phosphate + proton + UTP <-> Diphosphate + UDP-D-galactose(2-)  (cytosol)
   Genes: ERR2221319.contigs.RAST.CDS.3242 or ERR2221319.contigs.RAST.CDS.1984

5. b-galactosidase (LACZ), EC 3.2.1.23
   Water + Lactose -> D-Galactose + D-glucose  (cytosol)
   Genes: ERR2221319.contigs.RAST.CDS.3231 or ERR2221319.contigs.RAST.CDS.1298

6. Galactokinase (GALK), EC 2.7.1.6
   ATP + D-Galactose -> ADP + D-galactopyranose 1-phosphate + proton  (cytosol)
   Genes: ERR2221319.contigs.RAST.CDS.3240

7. Tagatose-bisphosphate aldolase (TGBPA), EC 4.1.2.40
   D-Tagatose 1,6-biphosphate <-> Dihydroxyacetone phosphate + Glyceraldehyde 3-phosphate  (cytosol)
   Genes: ERR2221319.contigs.RAST.CDS.1169 or ERR2221319.contigs.RAST.CDS.1452